A KEGG organism pathway
Organism: Anaeromyxobacter dehalogenans 2CP-C (Prokaryotes > Bacteria > Myxococcota > Anaeromyxobacter)
Projected from a reference pathway through KEGG orthologs, so not all of it need apply to this organism.

Reactions:
* 5-Carboxy-2-pentenoyl-CoA => (3S)-3-Hydroxyadipyl-CoA. 5-Carboxy-2-pentenoyl-CoA + H2O <=> (3S)-3-Hydroxyadipyl-CoA (R06942, EC 4.2.1.17). Catalysed by 3-hydroxyacyl-CoA dehydrogenase / enoyl-CoA hydratase / 3-hydroxybutyryl-CoA epimerase: Adeh_0408.
* (3S)-3-Hydroxyadipyl-CoA => 3-Oxoadipyl-CoA. (3S)-3-Hydroxyadipyl-CoA + NAD+ <=> 3-Oxoadipyl-CoA + NADH + H+ (R06941, EC 1.1.1.35). Catalysed by 3-hydroxyacyl-CoA dehydrogenase / enoyl-CoA hydratase / 3-hydroxybutyryl-CoA epimerase: Adeh_0408.

Name of this pathway: Caprolactam degradation - Anaeromyxobacter dehalogenans 2CP-C
KEGG pathway ade00930
Class: Metabolism > Xenobiotics biodegradation and metabolism
